One subsystem of 1950234.0 (lanl/friendlyNets), a genome-scale metabolic model of Caryophanales bacterium UBA1106: 11 reactions and 8 genes.
The model file names no subsystems; reactions are grouped by the subsystem or pathway that their identifiers have in BiGG, VMH, KEGG or MetaCyc, so a group may be only a fragment of its pathway.

1. ATP:D-tagatose-6-phosphate 1-phosphotransferase, EC 2.7.1.11, 2.7.1.144, 2.7.1.56
   D-Tagatose 6-phosphate + ATP => D-Tagatose 1,6-biphosphate + ADP + H+  (cytosol)
   Genes: MCI7213554.1 or MCI7212983.1

2. UDPglucose 4-epimerase, EC 5.1.3.2
   UDP-glucose <=> UDP-galactose  (cytosol)
   Genes: MCI7212605.1

3. UDP-D-galactopyranose furanomutase, EC 5.4.99.9
   UDP-galactose <=> UDP-D-galacto-1,4-furanose  (cytosol)
   Genes: MCI7213411.1

4. UDPglucose:alpha-D-galactose-1-phosphate uridylyltransferase, EC 2.7.7.12
   UDP-glucose + D-Galactose 1-phosphate <=> UDP-galactose + Glucose-1-phosphate  (cytosol)
   Genes: MCI7213771.1

5. N-Acetyl-D-galactosamine 6-phosphate amidohydrolase, EC 3.5.1.25
   N-Acetyl-D-galactosamine 6-phosphate + H2O <=> D-Galactosamine 6-phosphate + Acetate  (cytosol)
   Genes: MCI7213780.1

6. a-galactosidase (stachyose), EC 3.2.1.22
   Stachyose + H2O => Galactose + Melitose  (cytosol)
   Genes: MCI7213019.1

7. melibiose galactohydrolase, EC 3.2.1.22
   Melibiose + H2O <=> D-Glucose + Galactose  (cytosol)
   Genes: MCI7213019.1

8. ATP:D-galactose 1-phosphotransferase, EC 2.7.1.6
   ATP + Galactose => ADP + H+ + D-Galactose 1-phosphate  (cytosol)
   Genes: MCI7213770.1

9. UTP:alpha-D-galactose-1-phosphate uridylyltransferase, EC 2.7.7.10
   D-Galactose 1-phosphate + UTP => PPi + UDP-galactose  (cytosol)
   Genes: MCI7213771.1

10. Raffinose galactohydrolase, EC 3.2.1.22
   Melitose + H2O => Sucrose + Galactose  (cytosol)
   Genes: MCI7213019.1

11. rxn03838, EC 3.2.1.22
   Manninotriose + H2O => Galactose + Melibiose  (cytosol)
   Genes: MCI7213019.1

Genes: MCI7213554.1, MCI7212983.1, MCI7212605.1, MCI7213411.1, MCI7213019.1, MCI7213771.1, MCI7213780.1, MCI7213770.1

Subsystem: Galactose metabolism